A KEGG organism pathway
Organism: Bordetella pertussis B1917 (Prokaryotes > Bacteria > Betaproteobacteria > Bordetella)
The steps and any description are KEGG's general ones. This genome's genes are matched to them by orthology.

[Reactions]
  Geranylgeranyl diphosphate => Prephytoene diphosphate. 2 Geranylgeranyl diphosphate <=> Diphosphate + Prephytoene diphosphate (R02065, EC 2.5.1.32). Catalysed by 15-cis-phytoene synthase: B1917_2636.
  Prephytoene diphosphate => 15-cis-Phytoene. Prephytoene diphosphate <=> Diphosphate + 15-cis-Phytoene (R04218, EC 2.5.1.32). Catalysed by 15-cis-phytoene synthase: B1917_2636.
  Prephytoene diphosphate => 15-cis-Phytoene. Prephytoene diphosphate <=> all-trans-Phytoene + Diphosphate (R07270, EC 2.5.1.32). Catalysed by 15-cis-phytoene synthase: B1917_2636.

Name of this pathway: Carotenoid biosynthesis - Bordetella pertussis B1917
KEGG pathway bpet00906
Class: Metabolism > Metabolism of terpenoids and polyketides
